One subsystem of Path2Models BMID000000142044, a genome-scale metabolic model of Ruthia magnifica subsp. Calyptogena magnifica: 1 reaction and 4 genes.
The model assigns no subsystems; reactions are grouped by the KEGG pathway of their KEGG reaction, so a group may be only a fragment of its pathway. Arrows are two-way because the pipeline did not curate directions.

reaction | equation | compartment | EC | gene rule | PMID
Acetyl-CoA:carbon-dioxide ligase (ADP-forming) | H(+) + malonyl-CoA(5-) + ADP + phosphate <=> acetyl-CoA(4-) + ATP + bicarbonate | intracellular | 6.4.1.2 | Rmag_0123 or Rmag_1024 or Rmag_1059 or Rmag_1060 | -

Subsystem: Aflatoxin biosynthesis